EMBL GEMs Clostridium hylemonae DSM 15053: Purine and Pyrimidine Biosynthesis
Organism: Clostridium hylemonae DSM 15053
22 reactions and 23 genes.
The model file names no subsystems; reactions are grouped by the subsystem or pathway that their identifiers have in BiGG, VMH, KEGG or MetaCyc, so a group may be only a fragment of its pathway.

- L-Aspartate + GTP + IMP => N6-(1,2-Dicarboxyethyl)-AMP + GDP + 2 H+ + Phosphate in the cytosol. Adenylosuccinate synthase (EC 6.3.4.4), encoded by WP_006441714.1.
- N6-(1,2-Dicarboxyethyl)-AMP <=> AMP + Fumarate in the cytosol. Adenylsuccinate lyase (EC 4.3.2.2), encoded by WP_040435175.1.
- (S)-2-[5-Amino-1-(5-phospho-D-ribosyl)imidazole-4-carboxamido]succinate <=> 5-Amino-1-(5-Phospho-D-ribosyl)imidazole-4-carboxamide + Fumarate in the cytosol. Adenylosuccinate lyase (EC 4.3.2.2), encoded by WP_040435175.1.
- 10-Formyltetrahydrofolate + 5-Amino-1-(5-Phospho-D-ribosyl)imidazole-4-carboxamide <=> 5-Formamido-1-(5-phospho-D-ribosyl)imidazole-4-carboxamide + 5,6,7,8-Tetrahydrofolate in the cytosol. Phosphoribosylaminoimidazolecarboxamide formyltransferase (EC 2.1.2.3), encoded by WP_006444306.1.
- H2O + IMP <=> 5-Formamido-1-(5-phospho-D-ribosyl)imidazole-4-carboxamide in the cytosol. IMP cyclohydrolase (EC 3.5.4.10), encoded by WP_006444306.1.
- 10-Formyltetrahydrofolate + N1-(5-Phospho-D-ribosyl)glycinamide <=> N2-Formyl-N1-(5-phospho-D-ribosyl)glycinamide + H+ + 5,6,7,8-Tetrahydrofolate in the cytosol. Phosphoribosylglycinamide formyltransferase (EC 2.1.2.2), encoded by WP_006444219.1.
- ATP + N2-Formyl-N1-(5-phospho-D-ribosyl)glycinamide + L-Glutamine + H2O => ADP + 2-(Formamido)-N1-(5-phospho-D-ribosyl)acetamidine + L-Glutamate + H+ + Phosphate in the cytosol. Phosphoribosylformylglycinamidine synthase (EC 6.3.5.3), encoded by WP_040434628.1.
- ATP + 2-(Formamido)-N1-(5-phospho-D-ribosyl)acetamidine => ADP + 5-amino-1-(5-phospho-D-ribosyl)imidazole + 2 H+ + Phosphate in the cytosol. Phosphoribosylaminoimidazole synthase (EC 6.3.3.1), encoded by WP_006444220.1.
- 5-amino-1-(5-phospho-D-ribosyl)imidazole + ATP + Bicarbonate => 5-phosphoribosyl-5-carboxyaminoimidazole + ADP + H+ + Phosphate in the cytosol. Phosphoribosylaminoimidazole carboxylase (EC 6.3.4.18), encoded by WP_006442728.1.
- 5-amino-1-(5-phospho-D-ribosyl)imidazole-4-carboxylate <=> 5-phosphoribosyl-5-carboxyaminoimidazole in the cytosol. Phosphoribosylaminoimidazole carboxylase (mutase rxn) (EC 5.4.99.18), encoded by WP_006442728.1.
- L-Aspartate + Carbamoyl phosphate => N-Carbamoyl-L-aspartate + H+ + Phosphate in the cytosol. Aspartate carbamoyltransferase (EC 2.1.3.2), encoded by WP_006443971.1 and WP_040435191.1.
- (S)-Dihydroorotate + H2O <=> N-Carbamoyl-L-aspartate + H+ in the cytosol. Dihydroorotase (EC 3.5.2.3), encoded by WP_006444230.1.
- ATP + L-Glutamine + H2O + UTP => ADP + CTP + L-Glutamate + 2 H+ + Phosphate in the cytosol. CTP synthase (glutamine) (EC 6.3.4.2), encoded by WP_006442299.1.
- (S)-Dihydroorotate + O2 => Hydrogen peroxide + Orotate in the cytosol. Dihydoorotic acid dehydrogenase  irreversible (EC 1.3.99.11), encoded by WP_006444227.1 and WP_006444228.1.
- Orotidine 5'-phosphate + Diphosphate <=> Orotate + 5-Phospho-alpha-D-ribose 1-diphosphate in the cytosol. Orotate phosphoribosyltransferase (EC 2.4.2.10), encoded by WP_006444226.1.
- L-Glutamine + H2O + 5-Phospho-alpha-D-ribose 1-diphosphate => L-Glutamate + Diphosphate + 5-Phospho-beta-D-ribosylamine in the cytosol. Glutamine phosphoribosyldiphosphate amidotransferase (EC 2.4.2.14), encoded by WP_006442707.1 or WP_006443880.1.
- ATP + Glycine + 5-Phospho-beta-D-ribosylamine <=> ADP + N1-(5-Phospho-D-ribosyl)glycinamide + H+ + Phosphate in the cytosol. Phosphoribosylglycinamide synthase (EC 6.3.4.13), encoded by WP_006444217.1.
- H2O + IMP + NAD+ => H+ + NADH + Xanthosine 5'-phosphate in the cytosol. IMP dehydrogenase (EC 1.1.1.205), encoded by WP_006442120.1.
- ATP + L-Glutamine + H2O + Xanthosine 5'-phosphate => AMP + L-Glutamate + GMP + 2 H+ + Diphosphate in the cytosol. GMP synthase (EC 6.3.5.2), encoded by WP_006442439.1 or WP_006444885.1.
- DATP + GMP <=> DADP + GDP in the cytosol. Guanylate kinase  GMPdATP (EC 2.7.4.8), encoded by WP_006443981.1.
- H+ + Orotidine 5'-phosphate => CO2 + UMP in the cytosol. Orotidine-5'-phosphate decarboxylase (EC 4.1.1.23), encoded by WP_006444229.1.
- 5-amino-1-(5-phospho-D-ribosyl)imidazole-4-carboxylate + L-Aspartate + ATP => (S)-2-[5-Amino-1-(5-phospho-D-ribosyl)imidazole-4-carboxamido]succinate + ADP + H+ + Phosphate in the cytosol. Phosphoribosylaminoimidazolesuccinocarboxamide synthase (EC 6.3.2.6), encoded by WP_040435174.1.

Genes: WP_040435175.1, WP_006441714.1, WP_006444306.1, WP_006442728.1, WP_006443971.1, WP_040435191.1, WP_006442299.1, WP_006444227.1, WP_006444228.1, WP_006444230.1, WP_006444219.1, WP_006443981.1, WP_006442707.1, WP_006443880.1, WP_006442439.1, WP_006444885.1, WP_006442120.1, WP_006444229.1, WP_006444226.1, WP_006444217.1, WP_006444220.1, WP_040435174.1, WP_040434628.1